Path2Models BMID000000140953: Alanine, aspartate and glutamate metabolism
Organism: Ralstonia solanacearum CFBP2957
29 reactions and 21 genes.
The model assigns no subsystems; reactions are grouped by the KEGG pathway of their KEGG reaction, so a group may be only a fragment of its pathway. Arrows are two-way because the pipeline did not curate directions.

1. 5-phosphoribosylamine:diphosphate phospho-alpha-D-ribosyltransferase (glutamate-amidating) (MNXR55597_i), EC 2.4.2.14
   H2O + L-glutamine zwitterion + 5-phosphoribosyl diphosphate ⇌ diphosphate(3-) + 5-phosphonato-D-ribosylaminium(1-) + L-glutamate  (intracellular)
   Genes: RCFBP_11410

2. hydrogen-carbonate:L-glutamine amido-ligase (ADP-forming, carbamate-phosphorylating) (MNXR33037_i), EC 6.3.5.5
   H2O + 2 ATP + L-glutamine zwitterion + bicarbonate ⇌ 2 H(+) + carbamoyl phosphate(2-) + 2 ADP + L-glutamate + phosphate  (intracellular)
   Genes: RCFBP_11497 or RCFBP_11499

3. carbamoyl-phosphate:L-aspartate carbamoyltransferase (MNXR856_i), EC 2.1.3.2
   H(+) + N-carbamoyl-L-aspartate(2-) + phosphate ⇌ carbamoyl phosphate(2-) + L-aspartate(1-)  (intracellular)
   Genes: RCFBP_20737

4. IMP:L-aspartate ligase (GDP-forming) (MNXR54990_i), EC 6.3.4.4
   H(+) + IMP(2-) + L-aspartate(1-) + GTP ⇌ 2 H(+) + GDP(2-) + N(6)-(1,2-dicarboxylatoethyl)-AMP(4-) + phosphate  (intracellular)
   Genes: RCFBP_20207

5. N6-(1,2-dicarboxyethyl)AMP AMP-lyase (fumarate-forming) (MNXR514_i), EC 4.3.2.2
   AMP + fumarate(2-) ⇌ N(6)-(1,2-dicarboxylatoethyl)-AMP(4-)  (intracellular)
   Genes: RCFBP_10730

6. L-Asparagine amidohydrolase (MNXR842_i), EC 3.5.1.1, 3.5.1.38, 3.5.5.4
   NH4(+) + L-aspartate(1-) ⇌ L-asparagine zwitterion + H2O  (intracellular)
   Genes: RCFBP_20120

7. L-aspartate:ammonia ligase (AMP-forming) (MNXR844_i), EC 6.3.1.1, 6.3.5.4
   H(+) + diphosphate(3-) + AMP + L-asparagine zwitterion ⇌ NH4(+) + ATP + L-aspartate(1-)  (intracellular)
   Genes: RCFBP_20120

8. L-Aspartic acid:oxygen oxidoreductase (deaminating) (MNXR863_i), EC 1.4.3.15, 1.4.3.16, 1.4.3.2
   H2O + dioxygen + L-aspartate(1-) ⇌ NH4(+) + hydrogen peroxide + oxaloacetate  (intracellular)
   Genes: RCFBP_10979

9. L-glutamate:NAD+ oxidoreductase (deaminating) (MNXR32818_i), EC 1.4.1.2, 1.4.1.3, 1.4.1.4
   H2O + NAD(+) + L-glutamate ⇌ H(+) + NADH(2-) + NH4(+) + 2-oxoglutarate  (intracellular)
   Genes: RCFBP_21004 or RCFBP_10485 or RCFBP_10486

10. L-Alanine:2-oxoglutarate aminotransferase (MNXR32635_i), EC 2.6.1.2
   pyruvate + L-glutamate ⇌ 2-oxoglutarate + L-alanine zwitterion  (intracellular)
   Genes: RCFBP_20100

11. L-Glutamate:NADP+ oxidoreductase (transaminating) (MNXR31609_i), EC 1.4.1.13
   H(+) + 2-oxoglutarate + L-glutamine zwitterion + NADPH ⇌ NADP(+) + 2 L-glutamate  (intracellular)
   Genes: RCFBP_10485 or RCFBP_10486 or RCFBP_21004

12. L-glutamate:NAD+ oxidoreductase (transaminating) (MNXR31608_i), EC 1.4.1.14
   H(+) + NADH(2-) + 2-oxoglutarate + L-glutamine zwitterion ⇌ NAD(+) + 2 L-glutamate  (intracellular)
   Genes: RCFBP_10485 or RCFBP_10486 or RCFBP_21004

13. L-Glutamate:NADP+ oxidoreductase (deaminating) (MNXR33333_i), EC 1.4.1.13, 1.4.1.2, 1.4.1.3, 1.4.1.4
   H2O + NADP(+) + L-glutamate ⇌ H(+) + NH4(+) + 2-oxoglutarate + NADPH  (intracellular)
   Genes: RCFBP_21004 or RCFBP_10485 or RCFBP_10486

14. 4-aminobutanoate:2-oxoglutarate aminotransferase (MNXR30569_i), EC 2.6.1.19
   4-oxobutanoate + L-glutamate ⇌ 4-aminobutanoate + 2-oxoglutarate  (intracellular)
   Genes: RCFBP_21416

15. 4-aminobutyrate transaminase (pyruvate dependent) (MNXR22781_i), EC 2.6.1.-, 2.6.1.96
   4-oxobutanoate + L-alanine zwitterion ⇌ 4-aminobutanoate + pyruvate  (intracellular)
   Genes: RCFBP_21416

16. L-Alanine:glyoxylate aminotransferase (MNXR574_i), EC 2.6.1.44
   pyruvate + glycine ⇌ L-alanine zwitterion + glyoxylate  (intracellular)
   Genes: RCFBP_20100

17. L-Alanine:NAD+ oxidoreductase (deaminating) (MNXR621_i), EC 1.4.1.1
   H2O + L-alanine zwitterion + NAD(+) ⇌ H(+) + NADH(2-) + NH4(+) + pyruvate  (intracellular)
   Genes: RCFBP_20100

18. Succinate-semialdehyde:NAD+ oxidoreductase (MNXR4909_i), EC 1.2.1.16, 1.2.1.24
   2 H(+) + NADH(2-) + succinate(2-) ⇌ 4-oxobutanoate + H2O + NAD(+)  (intracellular)
   Genes: RCFBP_20706 or RCFBP_21417

19. (S)-1-pyrroline-5-carboxylate:NAD+ oxidoreductase (MNXR32068_i), EC 1.5.1.-, 1.5.1.12
   2 H2O + (S)-1-pyrroline-5-carboxylate + NAD(+) ⇌ H(+) + NADH(2-) + L-glutamate  (intracellular)
   Genes: RCFBP_10167

20. L-Glutamate:ammonia ligase (ADP-forming) (MNXR32767_i), EC 6.3.1.2
   H(+) + L-glutamine zwitterion + ADP + phosphate ⇌ NH4(+) + ATP + L-glutamate  (intracellular)
   Genes: RCFBP_20170

21. (S)-1-pyrroline-5-carboxylate:NADP+ oxidoreductase (MNXR32829_i), EC 1.5.1.12
   2 H2O + (S)-1-pyrroline-5-carboxylate + NADP(+) ⇌ H(+) + NADPH + L-glutamate  (intracellular)
   Genes: RCFBP_10167

22. L-glutamine:D-fructose-6-phosphate isomerase (deaminating) (MNXR37162_i), EC 2.6.1.16
   L-glutamine zwitterion + beta-D-fructofuranose 6-phosphate(2-) ⇌ 2-ammonio-2-deoxy-D-glucopyranose 6-phosphate(1-) + L-glutamate  (intracellular)
   Genes: RCFBP_21275 or RCFBP_20203

23. L-Glutamine amidohydrolase (MNXR32746_i), EC 1.4.1.13, 1.4.7.1, 3.5.1.2, 3.5.1.38, 4.3.3.6, 6.3.5.4, 6.3.5.5
   H2O + L-glutamine zwitterion ⇌ NH4(+) + L-glutamate  (intracellular)
   Genes: RCFBP_20170

24. L-aspartate:L-glutamine amido-ligase (AMP-forming) (MNXR33036_i), EC 6.3.5.4
   H2O + ATP + L-glutamine zwitterion + L-aspartate(1-) ⇌ H(+) + diphosphate(3-) + AMP + L-asparagine zwitterion + L-glutamate  (intracellular)
   Genes: RCFBP_20120 or RCFBP_10485 or RCFBP_10486

25. L-Aspartate:2-oxoglutarate aminotransferase (MNXR32641_i), EC 2.6.1.1
   oxaloacetate + L-glutamate ⇌ 2-oxoglutarate + L-aspartate(1-)  (intracellular)
   Genes: RCFBP_20100

26. L-Citrulline:L-aspartate ligase (AMP-forming) (MNXR783_i), EC 6.3.4.5
   H(+) + diphosphate(3-) + AMP + (N(omega)-L-arginino)succinate(1-) ⇌ L-citrulline zwitterion + ATP + L-aspartate(1-)  (intracellular)
   Genes: RCFBP_10845

27. L-alanine:oxaloacetate aminotransferase (MNXR14595_i), EC 2.6.1.12
   pyruvate + L-aspartate(1-) ⇌ L-alanine zwitterion + oxaloacetate  (intracellular)
   Genes: RCFBP_20100

28. Succinate-semialdehyde:NADP+ oxidoreductase (MNXR4910_i), EC 1.2.1.16, 1.2.1.79
   2 H(+) + succinate(2-) + NADPH ⇌ 4-oxobutanoate + H2O + NADP(+)  (intracellular)
   Genes: RCFBP_20706 or RCFBP_21417

29. 2-(Nomega-L-arginino)succinate arginine-lyase (fumarate-forming) (MNXR782_i), EC 4.3.2.1
   L-argininium(1+) + fumarate(2-) ⇌ (N(omega)-L-arginino)succinate(1-)  (intracellular)
   Genes: RCFBP_11067